Alcanivorax-pacificus (paromita98/RECONSTRUCTION-OF-GENOME-SCALE-METABOLIC-MODEL): L-cysteine biosynthesis IX (Trichomonas vaginalis)
Organism: Isoalcanivorax pacificus
4 reactions and 3 genes.

1. O3-acetyl-L-serine:hydrogen-sulfide 2-amino-2-carboxyethyltransferase (rxn00649_c0), EC 2.5.1.47
   O-Acetyl-L-serine + H2S => Acetate + L-Cysteine  (cytosol)
   Genes: NZ_CP004387_1_2812254_2811754

2. 3-Phospho-D-glycerate:NAD+ 2-oxidoreductase (rxn01101_c0), EC 1.1.1.95
   NAD + 3-Phosphoglycerate <=> H+ + NADH + 3-Phosphonooxypyruvate  (cytosol)
   Genes: NZ_CP004387_1_189541_188315

3. 3-Phosphoserine:2-oxoglutarate aminotransferase (rxn02914_c0), EC 2.6.1.52
   2-Oxoglutarate + phosphoserine <=> L-Glutamate + 3-Phosphonooxypyruvate  (cytosol)
   Genes: NZ_CP004387_1_2385288_2384218

4. O-Phospho-4-hydroxy-L-threonine:2-oxoglutarate aminotransferase (rxn03445_c0), EC 2.6.1.52
   2-Oxoglutarate + 4-(Phosphonooxy)-threonine <=> L-Glutamate + 2-Oxo-3-hydroxy-4-phosphobutanoate  (cytosol)
   Genes: NZ_CP004387_1_2385288_2384218

Genes: NZ_CP004387_1_2812254_2811754, NZ_CP004387_1_189541_188315, NZ_CP004387_1_2385288_2384218